Organism: Homo sapiens
Category: Metabolite Pathway / Metabolic

Reactions and transport:
1. NADH + Dihydroxyacetone phosphate + Hydrogen Ion => NAD + Glycerol 3-phosphate; catalyst: Glycerol-3-phosphate dehydrogenase [NAD(+)], cytoplasmic (GPD1)
2. gamma-Linolenoyl-CoA + Glycerol 3-phosphate => Coenzyme A + LPA(18:3(6Z,9Z,12Z)/0:0); catalyst: Glycerol-3-phosphate acyltransferase 1, mitochondrial (GPAM)
3. LPA(18:3(6Z,9Z,12Z)/0:0) + gamma-Linolenoyl-CoA => Coenzyme A + PA(18:3(6Z,9Z,12Z)/18:3(6Z,9Z,12Z)); catalyst: 1-acyl-sn-glycerol-3-phosphate acyltransferase alpha (AGPAT1)
4. Water + PA(18:3(6Z,9Z,12Z)/18:3(6Z,9Z,12Z)) => DG(18:3(6Z,9Z,12Z)/18:3(6Z,9Z,12Z)/0:0) + Phosphate; catalyst: Phosphatidate phosphatase LPIN1 (LPIN1)
5. Docosahexaenoyl-CoA + DG(18:3(6Z,9Z,12Z)/18:3(6Z,9Z,12Z)/0:0) => Coenzyme A + TG(18:3(6Z,9Z,12Z)/18:3(6Z,9Z,12Z)/22:6(4Z,7Z,10Z,13Z,16Z,19Z)); catalyst: Diacylglycerol O-acyltransferase 1 (DGAT1)

Linked pathways:
Glycolysis via Dihydroxyacetone phosphate

Proteins:
Glycerol-3-phosphate acyltransferase 1, mitochondrial (GPAM, Q9HCL2); Glycerol-3-phosphate dehydrogenase [NAD(+)], cytoplasmic (GPD1, P21695); 1-acyl-sn-glycerol-3-phosphate acyltransferase alpha (AGPAT1, Q99943); Diacylglycerol O-acyltransferase 1 (DGAT1, O75907); Phosphatidate phosphatase LPIN1 (LPIN1, Q14693)

Metabolites:
Coenzyme A; DG(18:3(6Z,9Z,12Z)/18:3(6Z,9Z,12Z)/0:0); Dihydroxyacetone phosphate; Docosahexaenoyl-CoA; Glycerol 3-phosphate; Hydrogen Ion; LPA(18:3(6Z,9Z,12Z)/0:0); NAD; NADH; PA(18:3(6Z,9Z,12Z)/18:3(6Z,9Z,12Z)); Phosphate; TG(18:3(6Z,9Z,12Z)/18:3(6Z,9Z,12Z)/22:6(4Z,7Z,10Z,13Z,16Z,19Z)); Water; gamma-Linolenoyl-CoA

Summary:
A triglyceride (TG, triacylglycerol, TAG, or triacylglyceride) is an ester derived from glycerol and three fatty acids. Triglycerides are the main constituents of body fat in humans and other animals, as well as vegetable fat. They are also present in the blood to enable the bidirectional transference of adipose fat and blood glucose from the liver, and are a major component of human skin oils. (Wikipedia) De novo biosynthesis of triglycerides is also known as the phosphatidic acid pathway, and it is mainly associated with the liver and adipose tissue. All membrane-localized enzymes are coloured dark green in the image. First, dihydroxyacetone phosphate (or glycerone phosphate) from glycolysis is used by the cytosolic enzyme glycerol-3-phosphate dehydrogenase [NAD(+)] to synthesize sn-glycerol 3-phosphate. Second, the mitochondrial outer membrane enzyme glycerol-3-phosphate acyltransferase esterifies an acyl-group to the sn-1 position of sn-glycerol 3-phosphate to form 1-acyl-sn-glycerol 3-phosphate (lysophosphatidic acid or LPA). The next three steps are localized to the endoplasmic reticulum membrane. The enzyme 1-acyl-sn-glycerol-3-phosphate acyltransferase converts LPA into phosphatidic acid (1,2-diacyl-sn-glycerol 3-phosphate) by esterifying an acyl-group to the sn-2 position of the glycerol backbone. Next, magnesium-dependent phosphatidate phosphatase catalyzes the conversion of phosphatidic acid into diacylglycerol. Last, the enzyme diacylglycerol O-acyltransferase synthesizes triacylglycerol from diacylglycerol and a fatty acyl-CoA.

References:
PMID 18238778, PMID 21873652, PMID 16214399, PMID 8944226, PMID 24549054, PMID 7772607, PMID 14702039, PMID 17974005

Pathway: De Novo Triacylglycerol Biosynthesis TG(18:3(6Z,9Z,12Z)/18:3(6Z,9Z,12Z)/22:6(4Z,7Z,10Z,13Z,16Z,19Z)) (SMP0024610, PW025485)